One subsystem of AGORA2 Campylobacter coli 132 6, a genome-scale metabolic model of Campylobacter coli 132 6, version 2.01: 16 reactions and 14 genes.

1. O3-Acetyl-L-serine acetate-lyase (adding 3,4-dihydroxypyridin-1-yl)
   3,4-Dihydroxypyridine + O-Acetyl-L-serine <=> 3-(3,4-Dihydroxypyridin-1-yl)-L-alanine + Acetate + 2 H+  (cytosol)
   Genes: WP_002815681.1

2. O3-acetyl-L-serine:pyrazole 1-(2-amino-2-carboxyethyl)transferase
   O-Acetyl-L-serine + Pyrazole <=> Acetate + beta-Pyrazol-1-ylalanine + H+  (cytosol)
   Genes: kdsA [WP_002778320.1]

3. aspartate kinase, irreversible
   L-aspartate + ATP => 4-Phospho-L-aspartate + ADP  (cytosol)
   Genes: 887282.3.1252.peg

4. aspartate-semialdehyde dehydrogenase, EC 1.2.1.11
   L-Aspartate 4-semialdehyde + NADP+ + phosphate <=> 4-Phospho-L-aspartate + H+ + NADPH  (cytosol)
   Genes: 887282.3.1371_2.peg

5. choline dehydrogenase, EC 1.1.1.-, 1.1.1.1
   Choline + NAD+ => betaine aldehyde + H+ + NADH  (cytosol)
   Genes: WP_002794580.1 or CCO5_RS03865

6. glycine cleavage complex, EC 2.1.2.10
   S-Aminomethyldihydrolipoylprotein + 5,6,7,8-Tetrahydrofolate => Dihydrolipolprotein + 5,10-Methylenetetrahydrofolate + Ammonium  (cytosol)
   Genes: CCO5_RS01335 or WP_002778539.1

7. Glycine Hydroxymethyltransferase, Reversible, EC 2.1.2.1
   L-serine + 5,6,7,8-Tetrahydrofolate <=> Glycine + H2O + 5,10-Methylenetetrahydrofolate  (cytosol)
   Genes: 887282.3.269.peg

8. homoserine dehydrogenase (NADH), EC 1.1.1.3
   L-homoserine + NAD+ <=> L-Aspartate 4-semialdehyde + H+ + NADH  (cytosol)
   Genes: 887282.3.1031.peg

9. homoserine dehydrogenase (NADPH), EC 1.1.1.3
   L-homoserine + NADP+ <=> L-Aspartate 4-semialdehyde + H+ + NADPH  (cytosol)
   Genes: 887282.3.1031.peg

10. homoserine kinase, EC 2.7.1.39
   ATP + L-homoserine => ADP + H+ + O-phosphonato-L-homoserine(2-)  (cytosol)
   Genes: 887282.3.1342_6.peg

11. Threonine Synthase, EC 4.2.3.1
   H2O + O-phosphonato-L-homoserine(2-) => phosphate + L-threonine  (cytosol)

12. L-Threonine Deaminase, EC 4.3.1.19
   L-threonine => 2-Oxobutanoate + Ammonium  (cytosol)

13. O-carbamoyl-L-serine ammonia-lyase (decarboxylating; pyruvate-forming)
   H2O + H+ + O-Carbamoyl-L-serine <=> CO2 + 2 Ammonium + Pyruvate  (cytosol)
   Genes: WP_002813515.1

14. 3-Phospho-D-glycerateNAD+ 2-oxidoreductase, EC 1.1.1.95
   3-Phospho-D-glycerate + NAD+ <=> 3-phosphonatooxypyruvate(3-) + H+ + NADH  (cytosol)

15. Phosphoserine Transaminase, EC 2.6.1.52
   3-phosphonatooxypyruvate(3-) + L-glutamate => 2-Oxoglutarate + O-Phospho-L-serine  (cytosol)
   Genes: 887282.3.195_2.peg

16. Phosphoserine Phosphatase (L-Serine), EC 3.1.3.3
   H2O + O-Phospho-L-serine => phosphate + L-serine  (cytosol)
   Genes: 887282.3.904_4.peg

Subsystem: Glycine, serine, alanine, and threonine metabolism